Methionine and cysteine metabolism in Streptococcus gallolyticus subsp gallolyticus ATCC 43143
Subsystem of AGORA2 Streptococcus gallolyticus subsp gallolyticus ATCC 43143, a genome-scale metabolic model of Streptococcus gallolyticus subsp gallolyticus ATCC 43143, version 2.01. It holds 27 reactions and 33 genes.

- Acetyl-CoA + L-homoserine ⇌ O-Acetyl-L-homoserine + CoA in the cytosol. homoserine O-trans-acetylase (EC 2.3.1.31), encoded by g.3836.peg.1467. MetaNetX MNXR3046.
- O-Acetyl-L-homoserine + Hydrogen sulfide → Acetate + H+ + L-homocysteine in the cytosol. O-acetylhomoserine (thiol)-lyase (EC 2.5.1.49), encoded by 981539.3.1172.peg. MetaNetX MNXR30666.
- O-Acetyl-L-homoserine + Reduced thioredoxin + thiosulfate(2-) ⇌ Acetate + H+ + L-homocysteine + Sulfite + Oxidized thioredoxin in the cytosol. O-Acetyl-L-homoserine acetate-lyase (EC 2.5.1.49), encoded by 981539.3.peg.1172. MetaNetX MNXR93985.
- O-Acetyl-L-serine + Reduced thioredoxin + thiosulfate(2-) ⇌ Acetate + L-cysteine + H+ + Sulfite + Oxidized thioredoxin in the cytosol. cysteine synthase (Thiosulfate) (EC 2.5.1.47), encoded by 981539.3.peg.470 or 981539.3.peg.904. MetaNetX MNXR82091.
- L-cysteine + H2O → Hydrogen sulfide + Ammonium + Pyruvate in the cytosol. Cysteine Desulfhydrase (EC 4.4.1.1), encoded by g.3836.peg.2194. MetaNetX MNXR82085.
- O-Acetyl-L-serine + Hydrogen sulfide → Acetate + L-cysteine + H+ in the cytosol. cysteine synthase (EC 2.5.1.47), encoded by 981539.3.470_5.peg or 981539.3.904_5.peg. MetaNetX MNXR30965.
- O-Acetyl-L-homoserine + L-cysteine → Acetate + L-cystathionine + H+ in the cytosol. O-Acetyl-L-homoserine succinate-lyase (adding cysteine) (EC 2.5.1.48), encoded by 981539.3.1762.peg. MetaNetX MNXR79604.
- L-cystathionine + H2O → L-homocysteine + Ammonium + Pyruvate in the cytosol. cystathionine b-lyase (EC 4.4.1.8), encoded by 981539.3.793_18.peg. MetaNetX MNXR93712.
- S-Adenosyl-L-homocysteine + H2O ⇌ Adenosine + L-homocysteine in the cytosol. Adenosylhomocysteinase (EC 3.3.1.1), encoded by g.3836.peg.728. MetaNetX MNXR578.
- L-homocysteine + L-serine → L-cystathionine + H2O in the cytosol. Cystathionine Beta-Synthase (EC 4.2.1.22), encoded by 981539.3.470_5.peg or 981539.3.904_5.peg. Rhea 10115; KEGG R01290; MetaNetX MNXR97019.
- L-cysteine + O-Succinyl-L-homoserine ⇌ L-cystathionine + H+ + Succinate in the cytosol. O-succinylhomoserine lyase reversible (EC 4.2.99.9), encoded by 981539.3.peg.1762. MetaNetX MNXR15065.
- S-Adenosyl-L-methionine + L-homocysteine → S-Adenosyl-L-homocysteine + H+ + L-methionine in the cytosol. homocysteine S-methyltransferase (EC 2.1.1.10), encoded by 981539.3.1248.peg. MetaNetX MNXR2929.
- 5 Methyltetrahydropteroyltri L glutamate + S-Adenosyl-L-homocysteine + H+ ⇌ S-Adenosyl-L-methionine + Tetrahydropteroyltri L glutamate in the cytosol. Methyltransferase (EC 2.1.1.-), encoded by g.3836.peg.991 or g.3836.peg.2190. MetaNetX MNXR29256.
- S-Adenosyl-L-homocysteine + H2O ⇌ Adenine + S-Ribosyl-L-homocysteine in the cytosol. S-adenosylhomocysteine nucleosidase reversible (EC 3.2.2.9), encoded by (g.3836.peg.563 or g.3836.peg.600) and (g.3836.peg.600 or g.3836.peg.563). MetaNetX MNXR579.
- S-Ribosyl-L-homocysteine → 4,5-dihydroxy-2,3-pentanedione + L-homocysteine in the cytosol. S-ribosylhomocysteine cleavage enzyme (EC 4.4.1.21), encoded by g.3836.peg.1090. MetaNetX MNXR4623.
- L-homocysteine + S-Methyl-L-methionine → H+ + 2 L-methionine in the cytosol. Homocysteine Methyltransferase (EC 2.1.1.10), encoded by g.3836.peg.911. MetaNetX MNXR2930.
- ATP + H2O + L-methionine → S-Adenosyl-L-methionine + phosphate + Diphosphate in the cytosol. Methionine Adenosyltransferase (EC 2.5.1.6), encoded by g.3836.peg.2258. Rhea 21083; KEGG R00177; MetaNetX MNXR101407.
- L-Methionine Sulfoxide + Reduced thioredoxin ⇌ H2O + L-methionine + Oxidized thioredoxin in the cytosol. L-methionine-S-oxide reductase, reversible (EC 1.8.4.13, 1.8.4.14), encoded by g.3836.peg.419. MetaNetX MNXR83306.
- 5 Methyltetrahydropteroyltri L glutamate + L-homocysteine → L-methionine + Tetrahydropteroyltri L glutamate in the cytosol. 5 methyltetrahydropteroyltriglutamate homocysteine S methyltransferase (EC 2.1.1.14), encoded by 981539.3.1311_18.peg. MetaNetX MNXR7613.
- Hydrogen sulfide + O-Succinyl-L-homoserine → H+ + L-homocysteine + Succinate in the cytosol. O-succinylhomoserine lyase (H2S), irreversible (EC 4.2.99.9), encoded by 981539.3.peg.1762. MetaNetX MNXR32404.
- L-homoserine + Succinyl-CoA → CoA + O-Succinyl-L-homoserine in the cytosol. homoserine O-succinyltransferase (EC 2.3.1.46), encoded by 981539.3.807.peg. MetaNetX MNXR3051.
- H2O + O-Succinyl-L-homoserine → 2-Oxobutanoate + H+ + Ammonium + Succinate in the cytosol. O-succinylhomoserine lyase (elimination), encoded by g.3836.peg.666.
- 3-Mercaptolactate + NAD+ ⇌ H+ + 3-mercaptopyruvate + NADH in the cytosol. 3-Mercaptolactate:NAD+ Oxidoreductase (EC 1.1.1.27), encoded by g.3836.peg.599 or g.3836.peg.141 or g.3836.peg.1770. MetaNetX MNXR69411.
- hydrogen cyanide + 3-mercaptopyruvate → H+ + Pyruvate + thiocyanate in the cytosol. 3-Mercaptopyruvate Sulfurtransferase (EC 2.8.1.2), encoded by g.3836.peg.1306. KEGG R03106; MetaNetX MNXR101422.
- Acetyl-CoA + L-serine → O-Acetyl-L-serine + CoA in the cytosol. Serine acetyltransferase (EC 2.3.1.30), encoded by 981539.3.2090_3.peg or 981539.3.265_1.peg. MetaNetX MNXR4808.
- 2-keto-4-methylthiobutyrate + L-glutamate → 2-Oxoglutarate + L-methionine in the cytosol. 2-keto-4-methylthiobutyrate transamination (EC 2.6.1.5, 2.6.1.57), encoded by g.3836.peg.1287. KEGG R07396; MetaNetX MNXR95923.
- L-serine → Ammonium + Pyruvate in the cytosol. L-Serine Ammonia-Lyase Ec:4.3.1.17, encoded by g.3836.peg.1588 and g.3836.peg.1892. MetaNetX MNXR84190.